One subsystem of 2702.167 (emmamglass/bacterialvaginosis_interactions), a genome-scale metabolic model of Gardnerella vaginalis: 5 reactions and 4 genes.
The model file names no subsystems; reactions are grouped by the subsystem or pathway that their identifiers have in BiGG, VMH, KEGG or MetaCyc, so a group may be only a fragment of its pathway.
Identifiers like cpat:CLPA_c11640 are KEGG genes, often of other species, which seem to stand in for this genome's matching genes.

1. 5-amino-6-(5-phosphoribitylamino)uracil phosphatase, EC 3.1.3.-, 3.1.3.104
   5-Amino-6--5-phosphoribitylaminouracil + H2O => 4--1-D-Ribitylamino-5-aminouracil + Phosphate  (cytosol)
   Genes: cpat:CLPA_c11640

2. FAD nucleotidohydrolase, EC 3.6.1.18, 3.6.1.9
   FAD + H2O => FMN + AMP + 2 H+  (cytosol)

3. ATP:riboflavin 5'-phosphotransferase, EC 2.7.1.26
   Riboflavin + ATP <=> ADP + FMN  (cytosol)
   Genes: sbr:SY1_23010 or pra:PALO_10240 or gvg:HMPREF0421_20346

4. ATP:FMN adenylyltransferase, EC 2.7.7.2
   ATP + FMN => FAD + PPi  (cytosol)
   Genes: sbr:SY1_23010 or gvg:HMPREF0421_20346

5. Fmn Hydrolase, EC 3.1.3.-, 3.1.3.102, 3.1.3.2
   H2O + FMN => Phosphate + H+ + Riboflavin  (cytosol)
   Genes: pra:PALO_10240

Subsystem: Riboflavin metabolism